matlab (sysbiolux/ISB705MetabolicNetworkModeling): CoA synthesis
Organism: Homo sapiens
9 reactions and 10 genes.

1. ATP:Pantothenate 4-Phosphotransferase (r0578), EC 2.7.1.33
   Adenosine triphosphate + Palmityl-CoA => Hydrogen Ion + ADP + Pantetheine 4'-phosphate  (cytosol)
   Genes: PANK3 or PANK2 or PANK1 or PANK4

2. Dephospho Coenzyme A Nucleotidohydrolase (r0591), EC 3.6.1.9
   Water + Dephospho-CoA <=> 2 Hydrogen Ion + Adenosine monophosphate + Pantetheine 4'-phosphate  (cytosol)
   Genes: ENPP3 or ENPP1

3. Phosphopantothenoylcysteine Decarboxylase (PPCDC), EC 4.1.1.36
   Hydrogen Ion + 4-Phosphopantothenoylcysteine => Carbon dioxide + Pantetheine 4'-phosphate  (cytosol)
   Genes: PPCDC

4. ATP:Pantothenate 4-Phosphotransferase (r0579), EC 2.7.1.33, 2.7.1.34
   Adenosine triphosphate + Palmityl-CoA => Hydrogen Ion + ADP + Pantetheine 4'-phosphate  (mitochondrion)
   Genes: PANK3 or PANK2 or PANK1 or PANK4

5. ATP:Pantetheine-4-Phosphate Adenylyltransferase (r0590), EC 2.7.7.3
   Hydrogen Ion + Adenosine triphosphate + Pantetheine 4'-phosphate => Pyrophosphate + Dephospho-CoA  (mitochondrion)
   Genes: COASY

6. ATP:Dephospho Coenzyme A 3-Phosphotransferase (r0033), EC 2.7.1.24
   Adenosine triphosphate + Dephospho-CoA => Hydrogen Ion + Coenzyme A + ADP  (mitochondrion)
   Genes: COASY

7. 3-Hydroxyisobutyryl Coenzyme A Hydrolase (r0596), EC 3.1.2.4
   Water + 3-Hydroxypropionyl-CoA => Hydrogen Ion + Coenzyme A + Hydroxypropionic acid  (mitochondrion)
   Genes: HIBCH

8. Pantothenate Kinase (PNTK), EC 2.7.1.33
   Adenosine triphosphate + Pantothenic acid => Hydrogen Ion + ADP + D-4'-Phosphopantothenate  (cytosol)
   Genes: PANK3 or PANK2 or PANK1 or PANK1 or PANK2 or PANK1 or PANK2 or PANK2 or PANK4

9. Phosphopantothenate-Cysteine Ligase (PPNCL3), EC 6.3.2.-, 6.3.2.5
   Adenosine triphosphate + L-Cysteine + D-4'-Phosphopantothenate => Hydrogen Ion + Pyrophosphate + Adenosine monophosphate + 4-Phosphopantothenoylcysteine  (cytosol)
   Genes: PPCS

Genes: COASY, PANK3, PANK2, PANK1, PANK4, ENPP3, ENPP1, HIBCH, PPCDC, PPCS